Lactobacillus plantarum strain RI-189 (Tjmoutinho/Lactobacillus): Lysine degradation
Organism: Lactiplantibacillus plantarum
3 reactions and 2 genes.
The model file names no subsystems; reactions are grouped by the subsystem or pathway that their identifiers have in BiGG, VMH, KEGG or MetaCyc, so a group may be only a fragment of its pathway.

1. L-3-Aminobutyryl-CoA ammonia-lyase, EC 4.3.1.14
   L-3-Aminobutyryl-CoA ⇌ NH3 + H+ + Crotonyl-CoA  (cytosol)
   Genes: 1590_._362_._peg_._1451

2. 6-Amino-2-oxohexanoate cyclation
   2-Oxo-6-aminocaproate → H2O + H+ + delta1-Piperideine-2-carboxylate  (cytosol)

3. N2-(D-1-carboxylethyl)-L-lysine:NADP+ oxidoreductase (L-lysine-forming), EC 1.5.1.16
   H2O + NADP + Lysopine ⇌ NADPH + Pyruvate + L-Lysine + H+  (cytosol)
   Genes: 1590_._362_._peg_._764

Genes: 1590_._362_._peg_._1451, 1590_._362_._peg_._764